Folate biosynthesis in Gardnerella vaginalis HMP9231
Subsystem of 1009464.3 (emmamglass/bacterialvaginosis_interactions), a genome-scale metabolic model of Gardnerella vaginalis HMP9231. It holds 8 reactions and 5 genes.
The model file names no subsystems; reactions are grouped by the subsystem or pathway that their identifiers have in BiGG, VMH, KEGG or MetaCyc, so a group may be only a fragment of its pathway.
Gene identifiers with a prefix, such as hco:LOKO_02855, appear to be sequence matches in KEGG and can belong to other species.

1. Aminodeoxychorismate Synthase (rxn20499_c), EC 2.6.1.85
   L-Glutamine + Chorismate <-> ADC + L-Glutamate  (cytosol)
   Genes: hco:LOKO_02855 or rha:RHA1_ro06665

2. 7,8-dihydrofolate synthetase (rxn19488_c), EC 6.3.2.12, 6.3.2.17
   Dihydropteroate + ATP + L-Glutamate -> ADP + Phosphate + H+ + Dihydrofolate  (cytosol)
   Genes: gvg:HMPREF0421_21186

3. Gtp 8,9-Hydrolase (rxn00302_c), EC 3.5.4.16
   H2O + GTP -> Formamidopyrimidine nucleoside triphosphate + H+  (cytosol)
   Genes: ful:C4N20_06915

4. Formamidopyrimidine Nucleoside Triphosphate Amidohydrolase (rxn03419_c), EC 3.5.4.16
   H2O + Formamidopyrimidine nucleoside triphosphate <-> Formate + 2,5-Diaminopyrimidine nucleoside triphosphate + H+  (cytosol)
   Genes: ful:C4N20_06915

5. 2,5-Diaminopyrimidine Nucleoside Triphosphate Mutase (rxn03421_c), EC 3.5.4.16
   2,5-Diaminopyrimidine nucleoside triphosphate <-> 2,5-Diamino-6-(5'-triphosphoryl-3',4'-trihydroxy-2'-oxopentyl)- amino-4-oxopyrimidine  (cytosol)
   Genes: ful:C4N20_06915

6. 2-Amino-4-Hydroxy-6-(Erythro-1,2,3-Trihydroxypropyl) Dihydropteridine Triphosphate Hydrolase (rxn03174_c), EC 3.5.4.16
   2,5-Diamino-6-(5'-triphosphoryl-3',4'-trihydroxy-2'-oxopentyl)- amino-4-oxopyrimidine -> 7,8-Dihydroneopterin 3'-triphosphate + H2O  (cytosol)
   Genes: ful:C4N20_06915

7. Dihydroneopterin Aldolase (rxn30368_c), EC 4.1.2.25
   Dihydroneopterin <-> Glycolaldehyde + 6-hydroxymethyl dihydropterin  (cytosol)
   Genes: gvh:HMPREF9231_1112

8. 2-amino-4-hydroxy-6-hydroxymethyldihydropteridine diphosphokinase (rxn30396_c), EC 2.7.6.3
   6-hydroxymethyl dihydropterin + ATP <-> 2-Amino-4-hydroxy-6-hydroxymethyl-7-8-dihydropteridinediphosphate + AMP + 2 H+  (cytosol)
   Genes: gvh:HMPREF9231_1112

Genes: hco:LOKO_02855, rha:RHA1_ro06665, ful:C4N20_06915, gvh:HMPREF9231_1112, gvg:HMPREF0421_21186